Pathway: Carbon metabolism - Agrobacterium sp. CGMCC 11546
KEGG pathway agrc01200
Organism: Agrobacterium sp. CGMCC 11546 (Prokaryotes > Bacteria > Alphaproteobacteria > Agrobacterium)
Derived from the reference map by orthology, which does not show that the pathway is active here.
Only part of this genome's gene assignments is listed here.
Class: Pathway map

Citrate cycle, second carbon oxidation, 2-oxoglutarate => oxaloacetate (module M00011, complete in this genome)
Step 1: 2-Oxoglutarate + Enzyme N6-(lipoyl)lysine => [Dihydrolipoyllysine-residue succinyltransferase] S-succinyldihydrolipoyllysine. Reaction R00621 then R03316 or R01700.
Step 2: [Dihydrolipoyllysine-residue succinyltransferase] S-succinyldihydrolipoyllysine => Succinyl-CoA + Enzyme N6-(dihydrolipoyl)lysine. Succinyl-CoA + Enzyme N6-(dihydrolipoyl)lysine <=> CoA + [Dihydrolipoyllysine-residue succinyltransferase] S-succinyldihydrolipoyllysine (R02570, EC 2.3.1.61). Catalysed by 2-oxoglutarate dehydrogenase E2 component (dihydrolipoamide succinyltransferase): odhB (GSF67_12805).
Step 3: Enzyme N6-(dihydrolipoyl)lysine => Enzyme N6-(lipoyl)lysine. Reaction R07618.
Step 4: Succinyl-CoA <=> Succinate. ATP + Succinate + CoA <=> ADP + Orthophosphate + Succinyl-CoA (R00405, EC 6.2.1.5). Catalysed by succinyl-CoA synthetase alpha subunit: sucD (GSF67_12815); succinyl-CoA synthetase beta subunit: sucC (GSF67_12820).
Step 5: Succinate <=> Fumarate. Quinone + Succinate <=> Hydroquinone + Fumarate (R02164, EC 1.3.5.1). Catalysed by succinate dehydrogenase flavoprotein subunit: GSF67_12845; succinate dehydrogenase iron-sulfur subunit: sdhB (GSF67_12840); succinate dehydrogenase cytochrome b subunit: sdhC (GSF67_12855); succinate dehydrogenase membrane anchor subunit: sdhD (GSF67_12850).
Step 6: Fumarate <=> (S)-Malate. (S)-Malate <=> Fumarate + H2O (R01082, EC 4.2.1.2). Catalysed by fumarate hydratase, class II: fumC (GSF67_06970).
Step 7: (S)-Malate => Oxaloacetate. (S)-Malate + NAD+ <=> Oxaloacetate + NADH + H+ (R00342, EC 1.1.1.37). Catalysed by malate dehydrogenase: mdh (GSF67_12825). Alternatively: (S)-Malate + Quinone <=> Oxaloacetate + Hydroquinone (R00361, EC 1.1.5.4). Catalysed by malate dehydrogenase (quinone): mqo (GSF67_02715).

Pentose phosphate pathway, oxidative phase, glucose-6P => ribulose-5P (module M00006, complete in this genome)
Step 1: beta-D-Glucose 6-phosphate => D-Glucono-1,5-lactone 6-phosphate. beta-D-Glucose 6-phosphate + NADP+ <=> D-Glucono-1,5-lactone 6-phosphate + NADPH + H+ (R02736, EC 1.1.1.363, 1.1.1.49). Catalysed by glucose-6-phosphate 1-dehydrogenase: zwf (GSF67_01625). Alternatively: beta-D-Glucose 6-phosphate + NAD+ <=> D-Glucono-1,5-lactone 6-phosphate + NADH + H+ (R10907, EC 1.1.1.363). Catalysed by glucose-6-phosphate 1-dehydrogenase: zwf.
Step 2: D-Glucono-1,5-lactone 6-phosphate => 6-Phospho-D-gluconate. D-Glucono-1,5-lactone 6-phosphate + H2O <=> 6-Phospho-D-gluconate (R02035, EC 3.1.1.31). Catalysed by 6-phosphogluconolactonase: pgl (GSF67_01620).
Step 3: 6-Phospho-D-gluconate => D-Ribulose 5-phosphate. 6-Phospho-D-gluconate + NADP+ <=> D-Ribulose 5-phosphate + CO2 + NADPH + H+ (R01528, EC 1.1.1.44). Catalysed by 6-phosphogluconate dehydrogenase: gndA (GSF67_06330). Alternatively: 6-Phospho-D-gluconate + NAD+ <=> D-Ribulose 5-phosphate + CO2 + NADH + H+ (R10221, EC 1.1.1.343). Catalysed by 6-phosphogluconate dehydrogenase: gndA.

Glycolysis, core module involving three-carbon compounds (module M00002, complete in this genome)
Step 1: Glycerone phosphate <=> D-Glyceraldehyde 3-phosphate. D-Glyceraldehyde 3-phosphate <=> Glycerone phosphate (R01015, EC 5.3.1.1). Catalysed by triosephosphate isomerase (TIM): GSF67_06990.
Step 2: D-Glyceraldehyde 3-phosphate <=> 3-Phospho-D-glyceroyl phosphate. D-Glyceraldehyde 3-phosphate + Orthophosphate + NAD+ <=> 3-Phospho-D-glyceroyl phosphate + NADH + H+ (R01061, EC 1.2.1.12). Catalysed by glyceraldehyde 3-phosphate dehydrogenase (phosphorylating): GSF67_26245.
Step 3: 3-Phospho-D-glyceroyl phosphate <=> 3-Phospho-D-glycerate. ATP + 3-Phospho-D-glycerate <=> ADP + 3-Phospho-D-glyceroyl phosphate (R01512, EC 2.7.2.3). Catalysed by phosphoglycerate kinase: pgk (GSF67_20550).
Step 4: 3-Phospho-D-glycerate <=> 2-Phospho-D-glycerate. Reaction R01518.
Step 5: 2-Phospho-D-glycerate <=> Phosphoenolpyruvate. Reaction R00658.
Step 6: Phosphoenolpyruvate => Pyruvate. ATP + Pyruvate <=> ADP + Phosphoenolpyruvate (R00200, EC 2.7.1.40). Catalysed by pyruvate kinase: pyk (GSF67_20430).

Glyoxylate cycle (module M00012, complete in this genome)
Step 1: Acetyl-CoA + Oxaloacetate <=> Citrate. Citrate + CoA <=> Acetyl-CoA + H2O + Oxaloacetate (R00351, EC 2.3.3.1). Catalysed by citrate synthase: gltA (GSF67_05650).
Step 2: Citrate => cis-Aconitate. Citrate <=> cis-Aconitate + H2O (R01325, EC 4.2.1.3). Catalysed by aconitate hydratase 2 / 2-methylisocitrate dehydratase: GSF67_15925; aconitate hydratase A / 2-methylisocitrate dehydratase: acnA (GSF67_13050).
Step 3: cis-Aconitate => Isocitrate. Isocitrate <=> cis-Aconitate + H2O (R01900, EC 4.2.1.3). Catalysed by aconitate hydratase 2 / 2-methylisocitrate dehydratase: GSF67_15925; aconitate hydratase A / 2-methylisocitrate dehydratase: acnA.
Step 4: Isocitrate => Glyoxylate. Isocitrate <=> Succinate + Glyoxylate (R00479, EC 4.1.3.1). Catalysed by isocitrate/methylisocitrate lyase: aceA (GSF67_01660).
Step 5: Acetyl-CoA + Glyoxylate => (S)-Malate. Reaction R00472 or R00473 then R10612.
Step 6: (S)-Malate <=> Oxaloacetate. Reaction R00342 (mdh), as in step 7 of module M00011.

Pentose phosphate pathway (Pentose phosphate cycle) (module M00004, partly present)
Step 1: beta-D-Glucose 6-phosphate => D-Glucono-1,5-lactone 6-phosphate. Reaction R02736 (zwf), as in step 1 of module M00006. Alternatively: Reaction R10907 (zwf), as in step 1 of module M00006.
Step 2: D-Glucono-1,5-lactone 6-phosphate => 6-Phospho-D-gluconate. Reaction R02035 (pgl), as in step 2 of module M00006.
Step 3: 6-Phospho-D-gluconate => D-Ribulose 5-phosphate. Reaction R01528 (gndA), as in step 3 of module M00006. Alternatively: Reaction R10221 (gndA), as in step 3 of module M00006.
Step 4: D-Ribulose 5-phosphate <=> D-Xylulose 5-phosphate. Reaction R01529.
Step 5: From the product of step 3: D-Ribulose 5-phosphate <=> D-Ribose 5-phosphate. D-Ribose 5-phosphate <=> D-Ribulose 5-phosphate (R01056, EC 5.3.1.6). Catalysed by ribose 5-phosphate isomerase A: rpiA (GSF67_06950).
Step 6: D-Ribose 5-phosphate + D-Xylulose 5-phosphate <=> Sedoheptulose 7-phosphate + D-Glyceraldehyde 3-phosphate. Reaction R01641.
Step 7: Sedoheptulose 7-phosphate + D-Glyceraldehyde 3-phosphate <=> D-Erythrose 4-phosphate + D-Fructose 6-phosphate (R08575, EC 2.2.1.2). Catalysed by transaldolase: tal (GSF67_17190).
Step 8: D-Erythrose 4-phosphate + D-Xylulose 5-phosphate <=> D-Fructose 6-phosphate + D-Glyceraldehyde 3-phosphate. Reaction R01067.
Step 9: D-Fructose 6-phosphate <=> alpha-D-Glucose 6-phosphate. alpha-D-Glucose 6-phosphate <=> D-Fructose 6-phosphate (R13199, EC 5.3.1.9). Catalysed by glucose-6-phosphate isomerase: GSF67_00410.
Step 10: alpha-D-Glucose 6-phosphate <=> beta-D-Glucose 6-phosphate (R02739, EC 5.3.1.9). Catalysed by glucose-6-phosphate isomerase: GSF67_00410.

Propanoyl-CoA metabolism, propanoyl-CoA => succinyl-CoA (module M00741, partly present)
Step 1: Propanoyl-CoA => (S)-Methylmalonyl-CoA. ATP + Propanoyl-CoA + HCO3- <=> ADP + Orthophosphate + (S)-Methylmalonyl-CoA (R01859, EC 6.4.1.3). Catalysed by propionyl-CoA carboxylase alpha subunit: GSF67_21220; acetyl-CoA/propionyl-CoA/long-chain acyl-CoA carboxylase, biotin carboxylase, biotin carboxyl carrier protein: GSF67_19725.
Step 2: (S)-Methylmalonyl-CoA => (R)-Methylmalonyl-CoA. (R)-Methylmalonyl-CoA <=> (S)-Methylmalonyl-CoA (R02765, EC 5.1.99.1). Catalysed by methylmalonyl-CoA/ethylmalonyl-CoA epimerase: mce (GSF67_21230).
Step 3: (R)-Methylmalonyl-CoA <=> Succinyl-CoA (R00833, EC 5.4.99.2). Catalysed by methylmalonyl-CoA mutase: scpA (GSF67_21225).

Glycine cleavage system (module M00621, partly present)
Step 1: Glycine + Lipoylprotein <=> [Protein]-S8-aminomethyldihydrolipoyllysine + CO2 (R03425, EC 1.4.4.2). Catalysed by glycine cleavage system P protein (glycine dehydrogenase): gcvP (GSF67_05995).
Step 2: [Protein]-S8-aminomethyldihydrolipoyllysine + Tetrahydrofolate <=> Dihydrolipoylprotein + 5,10-Methylenetetrahydrofolate + Ammonia (R04125, EC 2.1.2.10). Catalysed by glycine cleavage system T protein (aminomethyltransferase): gcvT (GSF67_06005).
Step 3: Dihydrolipoylprotein => Lipoylprotein. Reaction R03815.
Step 4: From the substrate of step 2: Glycine + Tetrahydrofolate => Ammonia + 5,10-Methylenetetrahydrofolate. Glycine + Tetrahydrofolate + NAD+ <=> 5,10-Methylenetetrahydrofolate + Ammonia + CO2 + NADH + H+ (R01221, EC 1.4.1.27). Catalysed by glycine cleavage system P protein (glycine dehydrogenase): gcvP; glycine cleavage system T protein (aminomethyltransferase): gcvT; glycine cleavage system H protein: gcvH (GSF67_06000).

Serine biosynthesis, glycerate-3P => serine (module M00020, partly present)
Step 1: 3-Phospho-D-glycerate => 3-Phosphonooxypyruvate. 3-Phospho-D-glycerate + NAD+ <=> 3-Phosphonooxypyruvate + NADH + H+ (R01513, EC 1.1.1.95). Catalysed by D-3-phosphoglycerate dehydrogenase / 2-oxoglutarate reductase: GSF67_20725, GSF67_25880.
Step 2: 3-Phosphonooxypyruvate => O-Phospho-L-serine. Reaction R04173.
Step 3: O-Phospho-L-serine => L-Serine. O-Phospho-L-serine + H2O <=> L-Serine + Orthophosphate (R00582, EC 3.1.3.3). Catalysed by phosphoserine phosphatase: serB (GSF67_09685).

Further reactions
Acetyl-CoA => Malonyl-CoA. ATP + Acetyl-CoA + HCO3- <=> ADP + Orthophosphate + Malonyl-CoA (R00742, EC 6.4.1.2). Catalysed by acetyl-CoA carboxylase, biotin carboxylase subunit: accC (GSF67_05335), accC (GSF67_17980); acetyl-CoA carboxylase carboxyl transferase subunit beta: GSF67_13900; acetyl-CoA carboxylase biotin carboxyl carrier protein: GSF67_17985; acetyl-CoA/propionyl-CoA/long-chain acyl-CoA carboxylase, biotin carboxylase, biotin carboxyl carrier protein: GSF67_19725.
Acetoacetyl-CoA <=> Acetyl-CoA. 2 Acetyl-CoA <=> CoA + Acetoacetyl-CoA (R00238, EC 2.3.1.9). Catalysed by acetyl-CoA C-acetyltransferase: GSF67_00830.
(2S)-Ethylmalonyl-CoA <=> (2R)-Ethylmalonyl-CoA (R09979, EC 5.1.99.1). Catalysed by methylmalonyl-CoA/ethylmalonyl-CoA epimerase: mce.
Pyruvate => Phosphoenolpyruvate. ATP + Pyruvate + Orthophosphate <=> AMP + Phosphoenolpyruvate + Diphosphate (R00206, EC 2.7.9.1). Catalysed by pyruvate, orthophosphate dikinase: GSF67_02675.
Pyruvate => Oxaloacetate. ATP + Pyruvate + HCO3- <=> ADP + Orthophosphate + Oxaloacetate (R00344, EC 6.4.1.1). Catalysed by pyruvate carboxylase: pyc (GSF67_13265).
Hydrogen peroxide => Oxygen. 2 Hydrogen peroxide <=> Oxygen + 2 H2O (R00009, EC 1.11.1.6). Catalysed by catalase: GSF67_24560.
Acetate => Acetyl-CoA. ATP + Acetate + CoA <=> AMP + Diphosphate + Acetyl-CoA (R00235, EC 6.2.1.1). Catalysed by acetyl-CoA synthetase: acs (GSF67_13355).
10-Formyltetrahydrofolate => 5,10-Methenyltetrahydrofolate. 5,10-Methenyltetrahydrofolate + H2O <=> 10-Formyltetrahydrofolate + H+ (R01655, EC 3.5.4.9). Catalysed by methylenetetrahydrofolate dehydrogenase (NADP+) / methenyltetrahydrofolate cyclohydrolase: folD (GSF67_01570).
5,10-Methenyltetrahydrofolate => 5,10-Methylenetetrahydrofolate. 5,10-Methylenetetrahydrofolate + NADP+ <=> 5,10-Methenyltetrahydrofolate + NADPH (R01220, EC 1.5.1.5). Catalysed by methylenetetrahydrofolate dehydrogenase (NADP+) / methenyltetrahydrofolate cyclohydrolase: folD.
3-Oxopropanoate => Acetyl-CoA. 3-Oxopropanoate + CoA + NAD+ <=> Acetyl-CoA + CO2 + NADH + H+ (R00705, EC 1.2.1.18, 1.2.1.27). Catalysed by malonate-semialdehyde dehydrogenase (acetylating) / methylmalonate-semialdehyde dehydrogenase: mmsA (GSF67_14820).
3-Oxopropanoate => Acetyl-CoA. 3-Oxopropanoate + CoA + NADP+ <=> Acetyl-CoA + CO2 + NADPH + H+ (R00706, EC 1.2.1.18). Catalysed by malonate-semialdehyde dehydrogenase (acetylating) / methylmalonate-semialdehyde dehydrogenase: mmsA.
6-Phospho-D-gluconate => 2-Dehydro-3-deoxy-6-phospho-D-gluconate. 6-Phospho-D-gluconate <=> 2-Dehydro-3-deoxy-6-phospho-D-gluconate + H2O (R02036, EC 4.2.1.12). Catalysed by phosphogluconate dehydratase: edd (GSF67_01615).
Oxaloacetate => Phosphoenolpyruvate. ATP + Oxaloacetate <=> ADP + Phosphoenolpyruvate + CO2 (R00341, EC 4.1.1.49). Catalysed by phosphoenolpyruvate carboxykinase (ATP): GSF67_13975.
Citrate <=> Isocitrate (R01324, EC 4.2.1.3). Catalysed by aconitate hydratase 2 / 2-methylisocitrate dehydratase: GSF67_15925; aconitate hydratase A / 2-methylisocitrate dehydratase: acnA.
L-Serine => O-Acetyl-L-serine. L-Serine + Acetyl-CoA <=> O-Acetyl-L-serine + CoA (R00586, EC 2.3.1.30). Catalysed by serine O-acetyltransferase: cysE (GSF67_06550).
D-Ribose 5-phosphate <=> 5-Phospho-alpha-D-ribose 1-diphosphate. ATP + D-Ribose 5-phosphate <=> AMP + 5-Phospho-alpha-D-ribose 1-diphosphate (R01049, EC 2.7.6.1). Catalysed by ribose-phosphate pyrophosphokinase: prs (GSF67_10580).
(Z)-But-2-ene-1,2,3-tricarboxylate <=> (2S,3R)-3-Hydroxybutane-1,2,3-tricarboxylate. (2S,3R)-3-Hydroxybutane-1,2,3-tricarboxylate <=> (Z)-But-2-ene-1,2,3-tricarboxylate + H2O (R04425, EC 4.2.1.99). Catalysed by aconitate hydratase 2 / 2-methylisocitrate dehydratase: GSF67_15925; aconitate hydratase A / 2-methylisocitrate dehydratase: acnA.
Pyruvate => Acetyl-CoA. Pyruvate + CoA + NAD+ <=> Acetyl-CoA + CO2 + NADH + H+ (R00209, EC 1.2.1.104). Catalysed by pyruvate dehydrogenase E1 component subunit alpha: pdhA (GSF67_05830).
2-Oxoglutarate => Succinyl-CoA. 2-Oxoglutarate + CoA + NAD+ <=> Succinyl-CoA + CO2 + NADH + H+ (R08549, EC 1.2.1.105). Catalysed by 2-oxoglutarate dehydrogenase E2 component (dihydrolipoamide succinyltransferase): odhB.
alpha-D-Glucose 6-phosphate <=> beta-D-Fructose 6-phosphate (R02740, EC 5.3.1.9). Catalysed by glucose-6-phosphate isomerase: GSF67_00410.
L-Serine => Ammonia + Pyruvate. L-Serine <=> Pyruvate + Ammonia (R00220, EC 4.3.1.19). Catalysed by threonine dehydratase: GSF67_13305.
Formate => CO2. Formate + NAD+ <=> H+ + CO2 + NADH (R00519, EC 1.17.1.9). Catalysed by formate dehydrogenase iron-sulfur subunit: GSF67_16060.
Formaldehyde => Formate. S-Formylglutathione + H2O <=> Formate + Glutathione (R00527, EC 3.1.2.12). Catalysed by S-formylglutathione hydrolase: fghA (GSF67_06060).
Formaldehyde => Formate. Formaldehyde + NAD+ + H2O <=> Formate + NADH + H+ (R00604, EC 1.2.1.46). Catalysed by glutathione-independent formaldehyde dehydrogenase: fdhA (GSF67_06530).
Formaldehyde => Formate. S-(Hydroxymethyl)glutathione + NAD+ <=> S-Formylglutathione + NADH + H+ (R06983, EC 1.1.1.284). Catalysed by S-(hydroxymethyl)glutathione dehydrogenase / alcohol dehydrogenase: GSF67_07350.

Modules complete in this genome
Cysteine biosynthesis, serine => cysteine (M00021)
Citrate cycle, first carbon oxidation, oxaloacetate => 2-oxoglutarate (M00010)
Citrate cycle, second carbon oxidation, 2-oxoglutarate => oxaloacetate (M00011)
Glyoxylate cycle (M00012)
Glycolysis, core module involving three-carbon compounds (M00002)
PRPP biosynthesis, ribose-5P => PRPP (M00005)
Pentose phosphate pathway, oxidative phase, glucose-6P => ribulose-5P (M00006)
Pentose phosphate pathway, non-oxidative phase, fructose-6P => ribose-5P (M00007)
Entner-Doudoroff pathway, glucose-6P => glyceraldehyde-3P + pyruvate (M00008)
CAM (Crassulacean acid metabolism), light (M00169)
